v4.1.2 (JBiaggi/GECKO): Fructose and mannose metabolism
Organism: Yarrowia lipolytica
28 reactions and 15 genes.

reaction | equation | compartment | EC | gene rule | PMID
D-sorbitol dehydrogenase (D-fructose producing) | 0.00588364 prot_Q6C648 + D-glucitol + NAD → D-fructose + H+ + NADH | cytoplasm | 1.1.1.14 | YALI0E12463g | -
hexokinase (D-fructose:ATP) | 0.26384 prot_F2Z672 + ATP + D-fructose → ADP + D-fructose 6-phosphate + H+ | cytoplasm | 2.7.1.1 | YALI0B22308g | -
6-phosphofructo-2-kinase | 0.477621 prot_Q6C045 + ATP + D-fructose 6-phosphate → ADP + beta-D-fructose 2,6-bisphosphate + H+ | cytoplasm | 2.7.1.105 | YALI0F27885g | -
fructose-2,6-bisphosphate 2-phosphatase | 0.00149034 prot_Q6C5J2 + beta-D-fructose 2,6-bisphosphate + H2O → D-fructose 6-phosphate + phosphate | cytoplasm | 3.1.3.46 | YALI0E17633g | -
mannose-6-phosphate isomerase (reversible) | 0.0898306 prot_Q6CE59 + D-fructose 6-phosphate → D-mannose 6-phosphate | cytoplasm | 5.3.1.8 | YALI0B18348g | -
mannose-6-phosphate isomerase | 0.633306 prot_Q6CE59 + D-mannose 6-phosphate → D-fructose 6-phosphate | cytoplasm | 5.3.1.8 | YALI0B18348g | -
phosphofructokinase | 0.0807291 prot_P59680 + ATP + D-fructose 6-phosphate → ADP + D-fructose 1,6-bisphosphate + H+ | cytoplasm | 2.7.1.11 | YALI0D16357g and YALI0D16357g | 3007939
fructose-bisphosphatase | 0.0480844 prot_Q6CGV1 + D-fructose 1,6-bisphosphate + H2O → D-fructose 6-phosphate + phosphate | cytoplasm | 3.1.3.11 | YALI0A15972g | -
fructose-bisphosphate aldolase | 0.172102 prot_Q6C4K5 + D-fructose 1,6-bisphosphate → dihydroxyacetone phosphate + glyceraldehyde 3-phosphate | cytoplasm | 4.1.2.13 | YALI0E26004g | 8435847
D-fructose 1-phosphate D-glyceraldehyde-3-phosphate-lyase (reversible) | 5550.28 prot_Q6C4K5 + D-glyceraldehyde + dihydroxyacetone phosphate → D-fructose 1-phosphate | cytoplasm | 4.1.2.13 | YALI0E26004g | -
D-fructose 1-phosphate D-glyceraldehyde-3-phosphate-lyase | 1.82575 prot_Q6C4K5 + D-fructose 1-phosphate → D-glyceraldehyde + dihydroxyacetone phosphate | cytoplasm | 4.1.2.13 | YALI0E26004g | -
fructose-bisphosphate aldolase (reversible) | 0.77654 prot_Q6C4K5 + dihydroxyacetone phosphate + glyceraldehyde 3-phosphate → D-fructose 1,6-bisphosphate | cytoplasm | 4.1.2.13 | YALI0E26004g | 8435847
sedoheptulose 1,7-bisphosphate D-glyceraldehyde-3-phosphate-lyase (reversible) | 5550.28 prot_Q6C4K5 + D-erythrose 4-phosphate + dihydroxyacetone phosphate → sedoheptulose 1,7-bisphosphate | cytoplasm | 4.1.2.13 | YALI0E26004g | -
sedoheptulose 1,7-bisphosphate D-glyceraldehyde-3-phosphate-lyase | 3700.19 prot_Q6C4K5 + sedoheptulose 1,7-bisphosphate → D-erythrose 4-phosphate + dihydroxyacetone phosphate | cytoplasm | 4.1.2.13 | YALI0E26004g | -
triose-phosphate isomerase | 0.0148944 prot_Q6C2T9 + dihydroxyacetone phosphate → glyceraldehyde 3-phosphate | cytoplasm | 5.3.1.1 | YALI0F05214g | 6759603
triose-phosphate isomerase (reversible) | 0.000445941 prot_Q6C2T9 + glyceraldehyde 3-phosphate → dihydroxyacetone phosphate | cytoplasm | 5.3.1.1 | YALI0F05214g | 6759603
phosphomannomutase (reversible) | 0.0597233 prot_Q6C985 + D-mannose 6-phosphate → D-mannose 1-phosphate | cytoplasm | 5.4.2.8 | YALI0D13112g | -
mannose-1-phosphate guanylyltransferase | 0.0563879 prot_Q6CCU3 + D-mannose 1-phosphate + GTP + H+ → diphosphate + GDP-alpha-D-mannose | cytoplasm | 2.7.7.13 | YALI0C06490g | -
phosphomannomutase | 1.83106 prot_Q6C985 + D-mannose 1-phosphate → D-mannose 6-phosphate | cytoplasm | 5.4.2.8 | YALI0D13112g | -
mannitol dehydrogenase (reversible) | 0.0111905 prot_Q6CEE9 + D-fructose + H+ + NADPH → D-mannitol + NADP(+) | cytoplasm | 1.1.1.138 | YALI0B16192g | -
mannitol dehydrogenase | D-mannitol + 0.0111905 prot_Q6CEE9 + NADP(+) → D-fructose + H+ + NADPH | cytoplasm | 1.1.1.138 | YALI0B16192g | -
dihydroxyacetone kinase | 0.0442674 prot_Q6C564 + ATP + glycerone → ADP + dihydroxyacetone phosphate + H+ | cytoplasm | 2.7.1.28, 2.7.1.29 | YALI0E20691g | -
dihydroxyacetone kinase | 7.64262 prot_Q6C2B3 + ATP + glycerone → ADP + dihydroxyacetone phosphate + H+ | cytoplasm | 2.7.1.28, 2.7.1.29 | YALI0F09273g | -
hexokinase (D-glucose:ATP) | 9.84265 prot_F2Z672 + ATP + D-glucose → ADP + D-glucose 6-phosphate + H+ | cytoplasm | 2.7.1.1, 2.7.1.2 | YALI0B22308g | 6394965
hexokinase (D-glucose:ATP) | 8.73004 prot_Q6C5S9 + ATP + D-glucose → ADP + D-glucose 6-phosphate + H+ | cytoplasm | 2.7.1.1, 2.7.1.2 | YALI0E15488g | 6394965
hexokinase (D-mannose:ATP) | 0.26384 prot_F2Z672 + ATP + D-mannose → ADP + D-mannose 6-phosphate + H+ | cytoplasm | 2.7.1.1 | YALI0B22308g | -
L-sorbitol dehydrogenase (L-sorbose-producing) | 0.00588364 prot_Q6C648 + L-glucitol + NAD → H+ + L-sorbose + NADH | cytoplasm | 1.1.1.14 | YALI0E12463g | -
phosphofructokinase (s7p) | 0.0807291 prot_P59680 + ATP + sedoheptulose 7-phosphate → ADP + H+ + sedoheptulose 1,7-bisphosphate | cytoplasm | 2.7.1.11 | YALI0D16357g and YALI0D16357g | -

Genes: YALI0F27885g, YALI0E26004g, YALI0E12463g, YALI0E20691g, YALI0F09273g, YALI0E17633g, YALI0A15972g, YALI0B22308g, YALI0E15488g, YALI0C06490g, YALI0B18348g, YALI0D16357g, YALI0D13112g, YALI0F05214g, YALI0B16192g